One subsystem of model_PKT (anicetdji/metabolic-modelling), a genome-scale metabolic model of Escherichia coli str. K-12 substr. MG1655: 134 reactions and 53 genes.
The model file names no subsystems; reactions are grouped by the subsystem or pathway that their identifiers have in BiGG, VMH, KEGG or MetaCyc, so a group may be only a fragment of its pathway.

- Acetoacetyl-ACP + H+ + Nicotinamide adenine dinucleotide phosphate - reduced ⇌ (3R)-3-Hydroxyacyl-[acyl-carrier protein] + Nicotinamide adenine dinucleotide phosphate in the cytoplasm. 3-oxoacyl-[acyl-carrier-protein] reductase (n-C4:0) (EC 1.1.1.100), encoded by fabG.
- (3R)-3-Hydroxyacyl-[acyl-carrier protein] → But-2-enoyl-[acyl-carrier protein] + H2O in the cytoplasm. 3-hydroxyacyl-[acyl-carrier-protein] dehydratase (n-C4:0) (EC 4.2.1.58), encoded by fabA or fabZ.
- But-2-enoyl-[acyl-carrier protein] + H+ + Nicotinamide adenine dinucleotide - reduced → Butyryl-ACP (n-C4:0ACP) + Nicotinamide adenine dinucleotide in the cytoplasm. enoyl-[acyl-carrier-protein] reductase (NADH) (n-C4:0) (EC 2.3.1.-), encoded by fabI.
- Butyryl-ACP (n-C4:0ACP) + H+ + Malonyl-[acyl-carrier protein] → 3-Oxohexanoyl-[acyl-carrier protein] + acyl carrier protein + CO2 in the cytoplasm. 3-oxoacyl-[acyl-carrier-protein] synthase (n-C6:0) (EC 2.3.1.86), encoded by fabF or fabB.
- 3-Oxohexanoyl-[acyl-carrier protein] + H+ + Nicotinamide adenine dinucleotide phosphate - reduced ⇌ (R)-3-Hydroxyhexanoyl-[acyl-carrier protein] + Nicotinamide adenine dinucleotide phosphate in the cytoplasm. 3-oxoacyl-[acyl-carrier-protein] reductase (n-C6:0) (EC 1.1.1.100, 2.3.1.-, 2.3.1.85), encoded by fabG.
- (R)-3-Hydroxyhexanoyl-[acyl-carrier protein] → H2O + trans-Hex-2-enoyl-[acyl-carrier protein] in the cytoplasm. 3-hydroxyacyl-[acyl-carrier-protein] dehydratase (n-C6:0) (EC 2.3.1.-, 2.3.1.85, 2.3.1.86), encoded by fabA or fabZ.
- H+ + Nicotinamide adenine dinucleotide - reduced + trans-Hex-2-enoyl-[acyl-carrier protein] → Hexanoyl-ACP (n-C6:0ACP) + Nicotinamide adenine dinucleotide in the cytoplasm. enoyl-[acyl-carrier-protein] reductase (NADH) (n-C6:0) (EC 2.3.1.-), encoded by fabI.
- H+ + Hexanoyl-ACP (n-C6:0ACP) + Malonyl-[acyl-carrier protein] → 3-Oxooctanoyl-[acyl-carrier protein] + acyl carrier protein + CO2 in the cytoplasm. 3-oxoacyl-[acyl-carrier-protein] synthase (n-C8:0) (EC 2.3.1.86), encoded by fabB or fabF.
- 3-Oxooctanoyl-[acyl-carrier protein] + H+ + Nicotinamide adenine dinucleotide phosphate - reduced ⇌ (R)-3-Hydroxyoctanoyl-[acyl-carrier protein] + Nicotinamide adenine dinucleotide phosphate in the cytoplasm. 3-oxoacyl-[acyl-carrier-protein] reductase (n-C8:0) (EC 1.1.1.100, 2.3.1.-, 2.3.1.85), encoded by fabG.
- (R)-3-Hydroxyoctanoyl-[acyl-carrier protein] → H2O + trans-Oct-2-enoyl-[acyl-carrier protein] in the cytoplasm. 3-hydroxyacyl-[acyl-carrier-protein] dehydratase (n-C8:0) (EC 2.3.1.-, 2.3.1.85, 2.3.1.86), encoded by fabA or fabZ.
- H+ + Nicotinamide adenine dinucleotide - reduced + trans-Oct-2-enoyl-[acyl-carrier protein] → Nicotinamide adenine dinucleotide + Octanoyl-ACP (n-C8:0ACP) in the cytoplasm. enoyl-[acyl-carrier-protein] reductase (NADH) (n-C8:0) (EC 2.3.1.-), encoded by fabI.
- H+ + Malonyl-[acyl-carrier protein] + Octanoyl-ACP (n-C8:0ACP) → 3-Oxodecanoyl-[acyl-carrier protein] + acyl carrier protein + CO2 in the cytoplasm. 3-oxoacyl-[acyl-carrier-protein] synthase (n-C10:0) (EC 2.3.1.86), encoded by fabB or fabF.
- 3-Oxodecanoyl-[acyl-carrier protein] + H+ + Nicotinamide adenine dinucleotide phosphate - reduced ⇌ (R)-3-Hydroxydecanoyl-[acyl-carrier protein] + Nicotinamide adenine dinucleotide phosphate in the cytoplasm. 3-oxoacyl-[acyl-carrier-protein] reductase (n-C10:0) (EC 1.1.1.100, 2.3.1.-, 2.3.1.85), encoded by fabG.
- (R)-3-Hydroxydecanoyl-[acyl-carrier protein] → H2O + trans-Dec-2-enoyl-[acyl-carrier protein] in the cytoplasm. 3-hydroxyacyl-[acyl-carrier-protein] dehydratase (n-C10:0) (EC 2.3.1.-, 2.3.1.85, 2.3.1.86), encoded by fabA or fabZ.
- H+ + Nicotinamide adenine dinucleotide - reduced + trans-Dec-2-enoyl-[acyl-carrier protein] → Decanoyl-ACP (n-C10:0ACP) + Nicotinamide adenine dinucleotide in the cytoplasm. enoyl-[acyl-carrier-protein] reductase (NADH) (n-C10:0) (EC 2.3.1.-), encoded by fabI.
- Decanoyl-ACP (n-C10:0ACP) + H+ + Malonyl-[acyl-carrier protein] → 3-Oxododecanoyl-[acyl-carrier protein] + acyl carrier protein + CO2 in the cytoplasm. 3-oxoacyl-[acyl-carrier-protein] synthase (n-C12:0) (EC 2.3.1.86), encoded by fabF or fabB.
- 3-Oxododecanoyl-[acyl-carrier protein] + H+ + Nicotinamide adenine dinucleotide phosphate - reduced ⇌ (R)-3-Hydroxydodecanoyl-[acyl-carrier protein] + Nicotinamide adenine dinucleotide phosphate in the cytoplasm. 3-oxoacyl-[acyl-carrier-protein] reductase (n-C12:0) (EC 1.1.1.100, 2.3.1.-, 2.3.1.85), encoded by fabG.
- (R)-3-Hydroxydodecanoyl-[acyl-carrier protein] → H2O + trans-Dodec-2-enoyl-[acyl-carrier protein] in the cytoplasm. 3-hydroxyacyl-[acyl-carrier-protein] dehydratase (n-C12:0) (EC 2.3.1.-, 2.3.1.85, 2.3.1.86), encoded by fabZ or fabA.
- H+ + Nicotinamide adenine dinucleotide - reduced + trans-Dodec-2-enoyl-[acyl-carrier protein] → Dodecanoyl-ACP (n-C12:0ACP) + Nicotinamide adenine dinucleotide in the cytoplasm. enoyl-[acyl-carrier-protein] reductase (NADH) (n-C12:0) (EC 2.3.1.-), encoded by fabI.
- Dodecanoyl-ACP (n-C12:0ACP) + H+ + Malonyl-[acyl-carrier protein] → 3-Oxotetradecanoyl-[acyl-carrier protein] + acyl carrier protein + CO2 in the cytoplasm. 3-oxoacyl-[acyl-carrier-protein] synthase (n-C14:0) (EC 2.3.1.86), encoded by fabB or fabF.
- 3-Oxotetradecanoyl-[acyl-carrier protein] + H+ + Nicotinamide adenine dinucleotide phosphate - reduced ⇌ (R)-3-Hydroxytetradecanoyl-[acyl-carrier protein] + Nicotinamide adenine dinucleotide phosphate in the cytoplasm. 3-oxoacyl-[acyl-carrier-protein] reductase (n-C14:0) (EC 1.1.1.100, 2.3.1.-, 2.3.1.85), encoded by fabG.
- (R)-3-Hydroxytetradecanoyl-[acyl-carrier protein] → H2O + trans-Tetradec-2-enoyl-[acyl-carrier protein] in the cytoplasm. 3-hydroxyacyl-[acyl-carrier-protein] dehydratase (n-C14:0) (EC 2.3.1.-, 2.3.1.85, 2.3.1.86), encoded by fabA or fabZ.
- H+ + Nicotinamide adenine dinucleotide - reduced + trans-Tetradec-2-enoyl-[acyl-carrier protein] → Myristoyl-ACP (n-C14:0ACP) + Nicotinamide adenine dinucleotide in the cytoplasm. enoyl-[acyl-carrier-protein] reductase (NADH) (n-C14:0) (EC 2.3.1.-), encoded by fabI.
- H+ + Malonyl-[acyl-carrier protein] + Myristoyl-ACP (n-C14:0ACP) → 3-Oxohexadecanoyl-[acyl-carrier protein] + acyl carrier protein + CO2 in the cytoplasm. 3-oxoacyl-[acyl-carrier-protein] synthase (n-C16:0) (EC 2.3.1.86), encoded by fabB or fabF.
- 3-Oxohexadecanoyl-[acyl-carrier protein] + H+ + Nicotinamide adenine dinucleotide phosphate - reduced ⇌ R-3-hydroxypalmitoyl-[acyl-carrier protein] + Nicotinamide adenine dinucleotide phosphate in the cytoplasm. 3-oxoacyl-[acyl-carrier-protein] reductase (n-C16:0) (EC 1.1.1.100, 2.3.1.-, 2.3.1.85), encoded by fabG.
- R-3-hydroxypalmitoyl-[acyl-carrier protein] → H2O + trans-Hexadec-2-enoyl-[acyl-carrier protein] in the cytoplasm. 3-hydroxyacyl-[acyl-carrier-protein] dehydratase (n-C16:0) (EC 2.3.1.-, 2.3.1.85, 2.3.1.86), encoded by fabA or fabZ.
- H+ + Nicotinamide adenine dinucleotide - reduced + trans-Hexadec-2-enoyl-[acyl-carrier protein] → Nicotinamide adenine dinucleotide + Palmitoyl-ACP (n-C16:0ACP) in the cytoplasm. enoyl-[acyl-carrier-protein] reductase (NADH) (n-C16:0) (EC 1.3.1.9), encoded by fabI.
- H+ + Malonyl-[acyl-carrier protein] + Palmitoyl-ACP (n-C16:0ACP) → 3-Oxooctadecanoyl-[acyl-carrier protein] + acyl carrier protein + CO2 in the cytoplasm. 3-oxoacyl-[acyl-carrier-protein] synthase (n-C18:0) (EC 2.3.1.41), encoded by fabF or fabB.
- 3-Oxooctadecanoyl-[acyl-carrier protein] + H+ + Nicotinamide adenine dinucleotide phosphate - reduced ⇌ (R)-3-Hydroxyoctadecanoyl-[acyl-carrier protein] + Nicotinamide adenine dinucleotide phosphate in the cytoplasm. 3-oxoacyl-[acyl-carrier-protein] reductase (n-C18:0) (EC 1.1.1.100), encoded by fabG.
- (R)-3-Hydroxyoctadecanoyl-[acyl-carrier protein] → H2O + trans-octadec-2-enoyl-[acyl-carrier protein] in the cytoplasm. 3-hydroxyacyl-[acyl-carrier-protein] dehydratase (n-C18:0) (EC 2.3.1.-, 4.2.1.-, 4.2.1.61), encoded by fabA or fabZ.
- H+ + Nicotinamide adenine dinucleotide - reduced + trans-octadec-2-enoyl-[acyl-carrier protein] → Nicotinamide adenine dinucleotide + Octadecanoyl-ACP (n-C18:0ACP) in the cytoplasm. enoyl-[acyl-carrier-protein] reductase (NADH) (n-C18:0) (EC 1.3.1.9), encoded by fabI.
- H+ + Nicotinamide adenine dinucleotide phosphate - reduced + trans-octadec-2-enoyl-[acyl-carrier protein] → Nicotinamide adenine dinucleotide phosphate + Octadecanoyl-ACP (n-C18:0ACP) in the cytoplasm. enoyl-[acyl-carrier-protein] reductase (NADPH) (n-C18:0) (EC 1.3.1.10), encoded by fabI.
- acyl carrier protein + ATP + tetradecanoate (n-C14:0) → AMP + Myristoyl-ACP (n-C14:0ACP) + Diphosphate in the cytoplasm. acyl-[acyl-carrier-protein] synthetase (n-C14:0) (EC 6.2.1.20), encoded by aas and acpP.
- H2O + Myristoyl-ACP (n-C14:0ACP) → acyl carrier protein + H+ + tetradecanoate (n-C14:0) in the cytoplasm. fatty-acyl-ACP hydrolase (EC 3.1.2.14), encoded by acpH.
- acyl carrier protein + ATP + tetradecenoate (n-C14:1) → AMP + Diphosphate + cis-tetradec-7-enoyl-[acyl-carrier protein] (n-C14:1) in the cytoplasm. acyl-[acyl-carrier-protein] synthetase  (n-C14:1) (EC 6.2.1.20), encoded by aas and acpP.
- H+ + Malonyl-[acyl-carrier protein] + cis-tetradec-7-enoyl-[acyl-carrier protein] (n-C14:1) → 3-oxo-cis-palm-9-eoyl-[acyl-carrier protein] + acyl carrier protein + CO2 in the cytoplasm. 3-oxoacyl-[acyl-carrier-protein] synthase (n-C16:1) (EC 2.3.1.41), encoded by fabB.
- 3-oxo-cis-palm-9-eoyl-[acyl-carrier protein] + H+ + Nicotinamide adenine dinucleotide phosphate - reduced → (R)-3-hydroxy-cis-palm-9-eoyl-[acyl-carrier protein] + Nicotinamide adenine dinucleotide phosphate in the cytoplasm. 3-oxoacyl-[acyl-carrier-protein] reductase (n-C16:1) (EC 1.1.1.100), encoded by fabG.
- (R)-3-hydroxy-cis-palm-9-eoyl-[acyl-carrier protein] → H2O + trans-3-cis-9-palmitoleoyl-[acyl-carrier protein] in the cytoplasm. 3-hydroxyacyl-[acyl-carrier-protein] dehydratase (n-C16:1) (EC 4.2.1.61), encoded by fabZ or fabA.
- H+ + Nicotinamide adenine dinucleotide - reduced + trans-3-cis-9-palmitoleoyl-[acyl-carrier protein] → cis-hexadec-9-enoyl-[acyl-carrier protein] (n-C16:1) + Nicotinamide adenine dinucleotide in the cytoplasm. enoyl-[acyl-carrier-protein] reductase (NADH) (n-C16:1) (EC 1.3.1.9), encoded by fabI.
- H+ + cis-hexadec-9-enoyl-[acyl-carrier protein] (n-C16:1) + Malonyl-[acyl-carrier protein] → 3-oxo-cis-vacc-11-enoyl-[acyl-carrier protein] + acyl carrier protein + CO2 in the cytoplasm. 3-oxoacyl-[acyl-carrier-protein] synthase (n-C18:1) (EC 2.3.1.179), encoded by fabF.
- 3-oxo-cis-vacc-11-enoyl-[acyl-carrier protein] + H+ + Nicotinamide adenine dinucleotide phosphate - reduced → (R)-3-hydroxy-cis-vacc-11-enoyl-[acyl-carrier protein] + Nicotinamide adenine dinucleotide phosphate in the cytoplasm. 3-oxoacyl-[acyl-carrier-protein] reductase (n-C18:1) (EC 1.1.1.100), encoded by fabG.
- (R)-3-hydroxy-cis-vacc-11-enoyl-[acyl-carrier protein] → H2O + trans-3-cis-11-vacceoyl-[acyl-carrier protein] in the cytoplasm. 3-hydroxyacyl-[acyl-carrier-protein] dehydratase (n-C18:1) (EC 4.2.1.61), encoded by fabA or fabZ.
- H+ + Nicotinamide adenine dinucleotide - reduced + trans-3-cis-11-vacceoyl-[acyl-carrier protein] → Nicotinamide adenine dinucleotide + cis-octadec-11-enoyl-[acyl-carrier protein] (n-C18:1) in the cytoplasm. enoyl-[acyl-carrier-protein] reductase (NADH) (n-C18:1) (EC 1.3.1.9), encoded by fabI.
- H+ + Nicotinamide adenine dinucleotide phosphate - reduced + trans-3-cis-11-vacceoyl-[acyl-carrier protein] → Nicotinamide adenine dinucleotide phosphate + cis-octadec-11-enoyl-[acyl-carrier protein] (n-C18:1) in the cytoplasm. enoyl-[acyl-carrier-protein] reductase (NADPH) (n-C18:1) (EC 1.3.1.10), encoded by fabI.
- acyl carrier protein + ATP + Hexadecanoate (n-C16:0) → AMP + Palmitoyl-ACP (n-C16:0ACP) + Diphosphate in the cytoplasm. acyl-[acyl-carrier-protein] synthetase  (n-C16:0) (EC 6.2.1.20), encoded by aas and acpP.
- H2O + Palmitoyl-ACP (n-C16:0ACP) → acyl carrier protein + H+ + Hexadecanoate (n-C16:0) in the cytoplasm. fatty-acyl-ACP hydrolase (EC 3.1.2.14), encoded by acpH.
- acyl carrier protein + ATP + Hexadecenoate (n-C16:1) → AMP + cis-hexadec-9-enoyl-[acyl-carrier protein] (n-C16:1) + Diphosphate in the cytoplasm. acyl-[acyl-carrier-protein] synthetase  (n-C16:1), encoded by aas and acpP.
- H2O + cis-hexadec-9-enoyl-[acyl-carrier protein] (n-C16:1) → acyl carrier protein + H+ + Hexadecenoate (n-C16:1) in the cytoplasm. fatty-acyl-ACP hydrolase (EC 3.1.2.14), encoded by acpH.
- acyl carrier protein + ATP + octadecenoate (n-C18:1) → AMP + cis-octadec-11-enoyl-[acyl-carrier protein] (n-C18:1) + Diphosphate in the cytoplasm. acyl-[acyl-carrier-protein] synthetase  (n-C18:1), encoded by aas and acpP.
- acyl carrier protein + ATP + octadecanoate (n-C18:0) → AMP + Octadecanoyl-ACP (n-C18:0ACP) + Diphosphate in the cytoplasm. acyl-[acyl-carrier-protein] synthetase  (n-C18:0) (EC 6.2.1.20), encoded by aas and acpP.
- acyl carrier protein + ATP + Dodecanoate (n-C12:0) → AMP + Dodecanoyl-ACP (n-C12:0ACP) + Diphosphate in the cytoplasm. acyl-[acyl-carrier-protein] synthetase  (n-C12:0) (EC 6.2.1.), encoded by aas and acpP.
- Dodecanoyl-ACP (n-C12:0ACP) + H2O → acyl carrier protein + Dodecanoate (n-C12:0) + H+ in the cytoplasm. fatty-acyl-ACP hydrolase (EC 3.1.2.21), encoded by acpH.
- acyl carrier protein + ATP + Decanoate (n-C10:0) → AMP + Decanoyl-ACP (n-C10:0ACP) + Diphosphate in the cytoplasm. acyl-[acyl-carrier-protein] synthetase  (n-C10:0) (EC 6.2.1.20), encoded by aas and acpP.
- Decanoyl-ACP (n-C10:0ACP) + H2O → acyl carrier protein + Decanoate (n-C10:0) + H+ in the cytoplasm. fatty-acyl-ACP hydrolase (EC 3.1.2.21), encoded by acpH.
- acyl carrier protein + ATP + octanoate (n-C8:0) → AMP + Octanoyl-ACP (n-C8:0ACP) + Diphosphate in the cytoplasm. acyl-[acyl-carrier-protein] synthetase  (n-C8:0) (EC 6.2.1.), encoded by aas and acpP.
- H2O + Octanoyl-ACP (n-C8:0ACP) → acyl carrier protein + H+ + octanoate (n-C8:0) in the cytoplasm. fatty-acyl-ACP hydrolase (EC 3.1.2.21), encoded by acpH.
- H+ + Nicotinamide adenine dinucleotide phosphate - reduced + trans-3-cis-9-palmitoleoyl-[acyl-carrier protein] → cis-hexadec-9-enoyl-[acyl-carrier protein] (n-C16:1) + Nicotinamide adenine dinucleotide phosphate in the cytoplasm. enoyl-[acyl-carrier-protein] reductase (NADPH) (n-C16:1) (EC 1.3.1.10), encoded by fabI.
- H2O + cis-tetradec-7-enoyl-[acyl-carrier protein] (n-C14:1) → acyl carrier protein + H+ + tetradecenoate (n-C14:1) in the cytoplasm. fatty-acyl-ACP hydrolase (EC 3.1.2.14), encoded by acpH.
- H+ + Nicotinamide adenine dinucleotide phosphate - reduced + trans-Hexadec-2-enoyl-[acyl-carrier protein] → Nicotinamide adenine dinucleotide phosphate + Palmitoyl-ACP (n-C16:0ACP) in the cytoplasm. enoyl-[acyl-carrier-protein] reductase (NADPH) (n-C16:0) (EC 1.3.1.10), encoded by fabI.
- H+ + Nicotinamide adenine dinucleotide phosphate - reduced + trans-Tetradec-2-enoyl-[acyl-carrier protein] → Myristoyl-ACP (n-C14:0ACP) + Nicotinamide adenine dinucleotide phosphate in the cytoplasm. enoyl-[acyl-carrier-protein] reductase (NADPH) (n-C14:0) (EC 2.3.1.86), encoded by fabI.
- H+ + Nicotinamide adenine dinucleotide phosphate - reduced + trans-Dodec-2-enoyl-[acyl-carrier protein] → Dodecanoyl-ACP (n-C12:0ACP) + Nicotinamide adenine dinucleotide phosphate in the cytoplasm. enoyl-[acyl-carrier-protein] reductase (NADPH) (n-C12:0) (EC 2.3.1.86), encoded by fabI.
- H+ + Nicotinamide adenine dinucleotide phosphate - reduced + trans-Dec-2-enoyl-[acyl-carrier protein] → Decanoyl-ACP (n-C10:0ACP) + Nicotinamide adenine dinucleotide phosphate in the cytoplasm. enoyl-[acyl-carrier-protein] reductase (NADPH) (n-C10:0) (EC 2.3.1.86), encoded by fabI.
- trans-Dec-2-enoyl-[acyl-carrier protein] ⇌ cis-dec-3-enoyl-[acyl-carrier protein] (n-C10:1) in the cytoplasm. trans-2-decenoyl-ACP isomerase, encoded by fabA.
- cis-dec-3-enoyl-[acyl-carrier protein] (n-C10:1) + H+ + Malonyl-[acyl-carrier protein] → 3-oxo-cis-dodec-5-enoyl-[acyl-carrier protein] + acyl carrier protein + CO2 in the cytoplasm. 3-oxoacyl-[acyl-carrier-protein] synthase (n-C12:1) (EC 2.3.1.41), encoded by fabB.
- 3-oxo-cis-dodec-5-enoyl-[acyl-carrier protein] + H+ + Nicotinamide adenine dinucleotide phosphate - reduced → (R)-3-hydroxy-cis-dodec-5-enoyl-[acyl-carrier protein] + Nicotinamide adenine dinucleotide phosphate in the cytoplasm. 3-oxoacyl-[acyl-carrier-protein] reductase (n-C12:1) (EC 1.1.1.100), encoded by fabG.
- (R)-3-hydroxy-cis-dodec-5-enoyl-[acyl-carrier protein] → H2O + trans-3-cis-5-dodecenoyl-[acyl-carrier protein] in the cytoplasm. 3-hydroxyacyl-[acyl-carrier-protein] dehydratase (n-C12:1) (EC 4.2.1.61), encoded by fabZ or fabA.
- H+ + Nicotinamide adenine dinucleotide - reduced + trans-3-cis-5-dodecenoyl-[acyl-carrier protein] → cis-dodec-5-enoyl-[acyl-carrier protein] (n-C12:1) + Nicotinamide adenine dinucleotide in the cytoplasm. enoyl-[acyl-carrier-protein] reductase (NADH) (n-C12:1) (EC 1.3.1.9), encoded by fabI.
- cis-dodec-5-enoyl-[acyl-carrier protein] (n-C12:1) + H+ + Malonyl-[acyl-carrier protein] → 3-oxo-cis-myristol-7-eoyl-[acyl-carrier protein] + acyl carrier protein + CO2 in the cytoplasm. 3-oxoacyl-[acyl-carrier-protein] synthase (n-C14:1) (EC 2.3.1.41), encoded by fabB.
- 3-oxo-cis-myristol-7-eoyl-[acyl-carrier protein] + H+ + Nicotinamide adenine dinucleotide phosphate - reduced → (R)-3-hydroxy-cis-myristol-7-eoyl-[acyl-carrier protein] + Nicotinamide adenine dinucleotide phosphate in the cytoplasm. 3-oxoacyl-[acyl-carrier-protein] reductase (n-C14:1) (EC 1.1.1.100), encoded by fabG.
- (R)-3-hydroxy-cis-myristol-7-eoyl-[acyl-carrier protein] → H2O + trans-3-cis-7-myristoleoyl-[acyl-carrier protein] in the cytoplasm. 3-hydroxyacyl-[acyl-carrier-protein] dehydratase (n-C14:1) (EC 4.2.1.61), encoded by fabA or fabZ.
- H+ + Nicotinamide adenine dinucleotide - reduced + trans-3-cis-7-myristoleoyl-[acyl-carrier protein] → Nicotinamide adenine dinucleotide + cis-tetradec-7-enoyl-[acyl-carrier protein] (n-C14:1) in the cytoplasm. enoyl-[acyl-carrier-protein] reductase (NADH) (n-C14:1) (EC 1.3.1.9), encoded by fabI.
- H+ + Nicotinamide adenine dinucleotide phosphate - reduced + trans-3-cis-7-myristoleoyl-[acyl-carrier protein] → Nicotinamide adenine dinucleotide phosphate + cis-tetradec-7-enoyl-[acyl-carrier protein] (n-C14:1) in the cytoplasm. enoyl-[acyl-carrier-protein] reductase (NADPH) (n-C14:1) (EC 1.3.1.10), encoded by fabI.
- H+ + Nicotinamide adenine dinucleotide phosphate - reduced + trans-3-cis-5-dodecenoyl-[acyl-carrier protein] → cis-dodec-5-enoyl-[acyl-carrier protein] (n-C12:1) + Nicotinamide adenine dinucleotide phosphate in the cytoplasm. enoyl-[acyl-carrier-protein] reductase (NADPH) (n-C12:1) (EC 1.3.1.10), encoded by fabI.
- H+ + Nicotinamide adenine dinucleotide phosphate - reduced + trans-Oct-2-enoyl-[acyl-carrier protein] → Nicotinamide adenine dinucleotide phosphate + Octanoyl-ACP (n-C8:0ACP) in the cytoplasm. enoyl-[acyl-carrier-protein] reductase (NADPH) (n-C8:0) (EC 2.3.1.86), encoded by fabI.
- H+ + Nicotinamide adenine dinucleotide phosphate - reduced + trans-Hex-2-enoyl-[acyl-carrier protein] → Hexanoyl-ACP (n-C6:0ACP) + Nicotinamide adenine dinucleotide phosphate in the cytoplasm. enoyl-[acyl-carrier-protein] reductase (NADPH) (n-C6:0) (EC 2.3.1.86), encoded by fabI.
- But-2-enoyl-[acyl-carrier protein] + H+ + Nicotinamide adenine dinucleotide phosphate - reduced → Butyryl-ACP (n-C4:0ACP) + Nicotinamide adenine dinucleotide phosphate in the cytoplasm. enoyl-[acyl-carrier-protein] reductase (NADPH) (n-C4:0) (EC 2.3.1.86), encoded by fabI.
- 2 D-Alanine + ATP ⇌ ADP + D-Alanyl-D-alanine + H+ + Phosphate in the cytoplasm. D-alanine-D-alanine ligase (reversible) (EC 6.3.2.4), encoded by ddlA or ddlB.
- D-Alanyl-D-alanine + ATP + UDP-N-acetylmuramoyl-L-alanyl-D-gamma-glutamyl-meso-2,6-diaminopimelate → ADP + H+ + Phosphate + UDP-N-acetylmuramoyl-L-alanyl-D-glutamyl-meso-2,6-diaminopimeloyl-D-alanyl-D-alanine in the cytoplasm. UDP-N-acetylmuramoyl-L-alanyl-D-glutamyl-meso-2,6-diaminopimeloyl-D-alanyl-D-alanine synthetase (EC 6.3.2.10), encoded by murF.
- Undecaprenyl phosphate + UDP-N-acetylmuramoyl-L-alanyl-D-glutamyl-meso-2,6-diaminopimeloyl-D-alanyl-D-alanine → Undecaprenyl-diphospho-N-acetylmuramoyl-L-alanyl-D-glutamyl-meso-2,6-diaminopimeloyl-D-alanyl-D-alanine + UMP in the cytoplasm. phospho-N-acetylmuramoyl-pentapeptide-transferase (meso-2,6-diaminopimelate) (EC 2.7.8.13), encoded by mraY.
- UDP-N-acetyl-D-glucosamine + Undecaprenyl-diphospho-N-acetylmuramoyl-L-alanyl-D-glutamyl-meso-2,6-diaminopimeloyl-D-alanyl-D-alanine → H+ + Undecaprenyl-diphospho-N-acetylmuramoyl-(N-acetylglucosamine)-L-ala-D-glu-meso-2,6-diaminopimeloyl-D-ala-D-ala + UDP in the cytoplasm. UDP-N-acetylglucosamine-N-acetylmuramyl-(pentapeptide)pyrophosphoryl-undecaprenol N-acetylglucosamine transferase (EC 2.4.1.227), encoded by murG.
- Ethanolamine → Acetaldehyde + Ammonium in the cytoplasm. Ethanolamine ammonia-lyase (EC 4.3.1.7), encoded by eutC and eutB.
- ATP [cytoplasm] + Coenzyme A [cytoplasm] + Decanoate (n-C10:0) [periplasm] + H+ [periplasm] → AMP [cytoplasm] + Decanoyl-CoA (n-C10:0CoA) [cytoplasm] + H+ [cytoplasm] + Diphosphate [cytoplasm]. fatty-acid-CoA ligase (decanoate transport via vectoral Co-A coupling), encoded by fadD or fadK.
- Decanoyl-CoA (n-C10:0CoA) + H2O → Coenzyme A + Decanoate (n-C10:0) + H+ in the cytoplasm. fatty-acid-CoA thioesterase (decanoate) (EC 3.1.2.2), encoded by tesB.
- ATP [cytoplasm] + Coenzyme A [cytoplasm] + Dodecanoate (n-C12:0) [periplasm] + H+ [periplasm] → AMP [cytoplasm] + Dodecanoyl-CoA (n-C12:0CoA) [cytoplasm] + H+ [cytoplasm] + Diphosphate [cytoplasm]. fatty-acid-CoA ligase (dodecanoate transport via vectoral Co-A coupling), encoded by fadK or fadD.
- Dodecanoyl-CoA (n-C12:0CoA) + H2O → Coenzyme A + Dodecanoate (n-C12:0) + H+ in the cytoplasm. fatty-acid-CoA thioesterase (dodecanoate) (EC 3.1.2.2), encoded by tesB.
- ATP [cytoplasm] + Coenzyme A [cytoplasm] + H+ [periplasm] + tetradecanoate (n-C14:0) [periplasm] → AMP [cytoplasm] + H+ [cytoplasm] + Diphosphate [cytoplasm] + Tetradecanoyl-CoA (n-C14:0CoA) [cytoplasm]. fatty-acid-CoA ligase (tetradecanoate transport via vectoral Co-A coupling), encoded by fadK or fadD.
- H2O + Tetradecanoyl-CoA (n-C14:0CoA) → Coenzyme A + H+ + tetradecanoate (n-C14:0) in the cytoplasm. fatty-acid-CoA thioesterase (tetradecanoate) (EC 3.1.2.2), encoded by tesB.
- ATP [cytoplasm] + Coenzyme A [cytoplasm] + H+ [periplasm] + tetradecenoate (n-C14:1) [periplasm] → AMP [cytoplasm] + H+ [cytoplasm] + Diphosphate [cytoplasm] + Tetradecenoyl-CoA (n-C14:1CoA) [cytoplasm]. fatty-acid-CoA ligase (tetradecenoate transport via vectoral Co-A coupling), encoded by fadK or fadD.
- H2O + Tetradecenoyl-CoA (n-C14:1CoA) → Coenzyme A + H+ + tetradecenoate (n-C14:1) in the cytoplasm. fatty-acid-CoA thioesterase (tetradecenoate), encoded by tesB.
- ATP [cytoplasm] + Coenzyme A [cytoplasm] + H+ [periplasm] + Hexadecanoate (n-C16:0) [periplasm] → AMP [cytoplasm] + H+ [cytoplasm] + Palmitoyl-CoA (n-C16:0CoA) [cytoplasm] + Diphosphate [cytoplasm]. fatty-acid-CoA ligase (hexadecanoate transport via vectoral Co-A coupling), encoded by fadK or fadD.
- H2O + Palmitoyl-CoA (n-C16:0CoA) → Coenzyme A + H+ + Hexadecanoate (n-C16:0) in the cytoplasm. fatty-acid-CoA thioesterase (hexadecanoate) (EC 3.1.2.2, 3.1.2.22), encoded by tesB.
- ATP [cytoplasm] + Coenzyme A [cytoplasm] + H+ [periplasm] + Hexadecenoate (n-C16:1) [periplasm] → AMP [cytoplasm] + H+ [cytoplasm] + Hexadecenoyl-CoA (n-C16:1CoA) [cytoplasm] + Diphosphate [cytoplasm]. fatty-acid-CoA ligase (hexadecenoate transport via vectoral Co-A coupling), encoded by fadD or fadK.
- H2O + Hexadecenoyl-CoA (n-C16:1CoA) → Coenzyme A + H+ + Hexadecenoate (n-C16:1) in the cytoplasm. fatty-acid-CoA thioesterase (hexadecenoate), encoded by tesB.
- ATP [cytoplasm] + Coenzyme A [cytoplasm] + H+ [periplasm] + octadecanoate (n-C18:0) [periplasm] → AMP [cytoplasm] + H+ [cytoplasm] + Diphosphate [cytoplasm] + Stearoyl-CoA (n-C18:0CoA) [cytoplasm]. fatty-acid-CoA ligase (octadecanoate transport via vectoral Co-A coupling), encoded by fadK or fadD.
- H2O + Stearoyl-CoA (n-C18:0CoA) → Coenzyme A + H+ + octadecanoate (n-C18:0) in the cytoplasm. fatty-acid-CoA thioesterase (octadecanoate) (EC 3.1.2.2), encoded by tesB.
- ATP [cytoplasm] + Coenzyme A [cytoplasm] + H+ [periplasm] + octadecenoate (n-C18:1) [periplasm] → AMP [cytoplasm] + H+ [cytoplasm] + Octadecenoyl-CoA (n-C18:1CoA) [cytoplasm] + Diphosphate [cytoplasm]. fatty-acid-CoA ligase (octadecenoate transport via vectoral Co-A coupling), encoded by fadD or fadK.
- H2O + Octadecenoyl-CoA (n-C18:1CoA) → Coenzyme A + H+ + octadecenoate (n-C18:1) in the cytoplasm. fatty-acid-CoA thioesterase (octadecenoate), encoded by tesB.
- ATP [cytoplasm] + Coenzyme A [cytoplasm] + H+ [periplasm] + Hexanoate (n-C6:0) [periplasm] → AMP [cytoplasm] + H+ [cytoplasm] + Hexanoyl-CoA (n-C6:0CoA) [cytoplasm] + Diphosphate [cytoplasm]. fatty-acid-CoA ligase (hexanoate transport via vectoral Co-A coupling), encoded by fadD or fadK.
- H2O + Hexanoyl-CoA (n-C6:0CoA) → Coenzyme A + H+ + Hexanoate (n-C6:0) in the cytoplasm. fatty-acid-CoA thioesterase (hexanoate), encoded by tesB.
- ATP [cytoplasm] + Coenzyme A [cytoplasm] + H+ [periplasm] + octanoate (n-C8:0) [periplasm] → AMP [cytoplasm] + H+ [cytoplasm] + Octanoyl-CoA (n-C8:0CoA) [cytoplasm] + Diphosphate [cytoplasm]. fatty-acid-CoA ligase (octanoate transport via vectoral Co-A coupling), encoded by fadD or fadK.
- H2O + Octanoyl-CoA (n-C8:0CoA) → Coenzyme A + H+ + octanoate (n-C8:0) in the cytoplasm. fatty-acid-CoA thioesterase (octanoate), encoded by tesB.
- Acetyl-CoA + D-Glucosamine 1-phosphate → N-Acetyl-D-glucosamine 1-phosphate + Coenzyme A + H+ in the cytoplasm. glucosamine-1-phosphate N-acetyltransferase (EC 2.3.1.157, 2.3.1.4), encoded by glmU.
- N-Acetyl-D-glucosamine 1-phosphate + H+ + UTP → Diphosphate + UDP-N-acetyl-D-glucosamine in the cytoplasm. UDP-N-acetylglucosamine diphosphorylase (EC 2.7.7.23), encoded by glmU.
- UDP-N-acetyl-D-glucosamine + Undecaprenyl phosphate → UMP + Undecaprenyl diphospho N-acetyl-glucosamine in the cytoplasm. UDP-N-acetylglucosamine:undecaprenylphosphate N-acetylglucosamine -1-phosphate transferase, encoded by wecA.
- UDP-N-acetyl-D-mannosaminouronate + Undecaprenyl diphospho N-acetyl-glucosamine → H+ + UDP + Undecaprenyl-diphospho-N-acetylglucosamine-N-acetylmannosaminuronate in the cytoplasm. UDP-N-acetyl-D-mannosaminuronic acid transferase (EC 2.4.1.180), encoded by rffM.
- dTDP-4-acetamido-4,6-dideoxy-D-galactose + Undecaprenyl-diphospho-N-acetylglucosamine-N-acetylmannosaminuronate → dTDP + H+ + Undecaprenyl-diphospho N-acetylglucosamine-N-acetylmannosaminuronate-N-acetamido-4,6-dideoxy-D-galactose in the cytoplasm. dTDP-N-4-acetamido-4,6-dideoxy-D-galactose transferase (EC 2.4.1.325), encoded by wecF.
- UDP-N-acetyl-D-glucosamine ⇌ UDP-N-acetyl-D-mannosamine in the cytoplasm. UDP-N-acetylglucosamine 2-epimerase (EC 5.1.3.14), encoded by wecB.
- H2O + 2 Nicotinamide adenine dinucleotide + UDP-N-acetyl-D-mannosamine → 3 H+ + 2 Nicotinamide adenine dinucleotide - reduced + UDP-N-acetyl-D-mannosaminouronate in the cytoplasm. UDP-N-acetyl-D-mannosamine oxidoreductase (EC 1.1.1.336), encoded by wecC.
- Phosphoenolpyruvate + UDP-N-acetyl-D-glucosamine → Phosphate + UDP-N-acetyl-3-O-(1-carboxyvinyl)-D-glucosamine in the cytoplasm. UDP-N-acetylglucosamine 1-carboxyvinyltransferase (EC 2.5.1.7), encoded by murA.
- H+ + Nicotinamide adenine dinucleotide phosphate - reduced + UDP-N-acetyl-3-O-(1-carboxyvinyl)-D-glucosamine → Nicotinamide adenine dinucleotide phosphate + UDP-N-acetylmuramate in the cytoplasm. UDP-N-acetylenolpyruvoylglucosamine reductase (EC 1.3.1.98), encoded by murB.
- L-Alanine + ATP + UDP-N-acetylmuramate → ADP + H+ + Phosphate + UDP-N-acetylmuramoyl-L-alanine in the cytoplasm. UDP-N-acetylmuramoyl-L-alanine synthetase (EC 6.3.2.8), encoded by murC.
- ATP + D-Glutamate + UDP-N-acetylmuramoyl-L-alanine → ADP + H+ + Phosphate + UDP-N-acetylmuramoyl-L-alanyl-D-glutamate in the cytoplasm. UDP-N-acetylmuramoyl-L-alanyl-D-glutamate synthetase (EC 6.3.2.9), encoded by murD.
- meso-2,6-Diaminoheptanedioate + ATP + UDP-N-acetylmuramoyl-L-alanyl-D-glutamate → ADP + H+ + Phosphate + UDP-N-acetylmuramoyl-L-alanyl-D-gamma-glutamyl-meso-2,6-diaminopimelate in the cytoplasm. UDP-N-acetylmuramoyl-L-alanyl-D-glutamyl-meso-2,6-diaminopimelate synthetase (EC 6.3.2.13), encoded by murE.
- dTTP + D-Glucose 1-phosphate + H+ → dTDPglucose + Diphosphate in the cytoplasm. glucose-1-phosphate thymidylyltransferase (EC 2.7.7.24), encoded by rfbA or rffH.
- dTDPglucose → dTDP-4-dehydro-6-deoxy-D-glucose + H2O in the cytoplasm. dTDPglucose 4,6-dehydratase (EC 4.2.1.46), encoded by rffG or rfbB.
- dTDP-4-dehydro-6-deoxy-D-glucose + L-Glutamate → 2-Oxoglutarate + dTDP-4-amino-4,6-dideoxy-D-galactose in the cytoplasm. dTDP-4-amino-4,6-dideoxy-D-glucose transaminase (EC 2.6.1.59), encoded by wecE.
- Acetyl-CoA + dTDP-4-amino-4,6-dideoxy-D-galactose → Coenzyme A + dTDP-4-acetamido-4,6-dideoxy-D-galactose + H+ in the cytoplasm. dTDP-4-amino-4,6-dideoxy-D-glucose acetyltransferase (EC 2.3.1.210), encoded by rffC.
- dTDP-4-dehydro-6-deoxy-D-glucose → dTDP-4-dehydro-6-deoxy-L-mannose in the cytoplasm. dTDP-4-dehydrorhamnose 3,5-epimerase (EC 5.1.3.13), encoded by rfbC.
- dTDP-4-dehydro-6-deoxy-L-mannose + H+ + Nicotinamide adenine dinucleotide phosphate - reduced → dTDP-L-rhamnose + Nicotinamide adenine dinucleotide phosphate in the cytoplasm. dTDP-4-dehydrorhamnose reductase (EC 1.1.1.133), encoded by rfbD.
- D-Glucose 1-phosphate + H+ + UTP → Diphosphate + UDPglucose in the cytoplasm. UTP-glucose-1-phosphate uridylyltransferase (irreversible) (EC 2.7.7.64, 2.7.7.9), encoded by galU.
- H2O + 2 Nicotinamide adenine dinucleotide + UDPglucose → 3 H+ + 2 Nicotinamide adenine dinucleotide - reduced + UDP-D-glucuronate in the cytoplasm. UDPglucose 6-dehydrogenase (EC 1.1.1.22), encoded by ugd.
- D-Fructose 6-phosphate + L-Glutamine → D-Glucosamine 6-phosphate + L-Glutamate in the cytoplasm. glutamine-fructose-6-phosphate transaminase (EC 2.6.1.16), encoded by glmS.
- D-Glucosamine 1-phosphate ⇌ D-Glucosamine 6-phosphate in the cytoplasm. phosphoglucosamine mutase (EC 5.4.2.10), encoded by glmM.
- D-Glutamate ⇌ L-Glutamate in the cytoplasm. glutamate racemase (EC 5.1.1.3), encoded by murI.
- H2O + 1D-myo-Inositol 1-phosphate → myo-Inositol + Phosphate in the cytoplasm. myo-inositol 1-phosphatase (EC 3.1.3.25), encoded by suhB.
- H2O + Undecaprenyl diphosphate → H+ + Phosphate + Undecaprenyl phosphate in the cytoplasm. undecaprenyl-diphosphatase, encoded by ybjG or pgpB or bacA.
- H2O + Undecaprenyl diphosphate → H+ + Phosphate + Undecaprenyl phosphate in the periplasm. undecaprenyl-diphosphatase (periplasm), encoded by pgpB or bacA or ybjG.
- UDPgalactose → UDP-D-galacto-1,4-furanose in the cytoplasm. UDPgalactopyranose mutase (EC 5.4.99.9), encoded by glf.
- GDP-4-dehydro-6-deoxy-D-mannose → GDP-4-oxo-L-fucose in the cytoplasm. GDP-4-dehydro-6-deoxy-D-mannose epimerase (EC 5), encoded by fcl.
- GDP-4-oxo-L-fucose + H+ + Nicotinamide adenine dinucleotide phosphate - reduced → GDP-L-fucose + Nicotinamide adenine dinucleotide phosphate in the cytoplasm. GDP-4-oxo-L-fucose reductase (EC 1.1.1.271), encoded by fcl.
- GDP-D-mannose + H2O → GDP + H+ + D-Mannose in the cytoplasm. GDP-mannose mannosyl hydrolase, encoded by gmm.
- GDP-D-mannose + H2O → GMP + 2 H+ + D-Mannose 1-phosphate in the cytoplasm. GDP-mannose phyrophosphatase (EC 3.6.1.-, 3.6.1.21), encoded by nudK.
- GDP + H+ + D-Mannose 1-phosphate → GDP-D-mannose + Phosphate in the cytoplasm. mannose-1-phosphate guanylyltransferase (GDP) (EC 2.7.7.22), encoded by cpsB.
- GDP-D-mannose → GDP-4-dehydro-6-deoxy-D-mannose + H2O in the cytoplasm. GDP-D-mannose dehydratase (EC 4.2.1.47), encoded by gmd.

Genes: fabA, fabZ, fabG, fabB, fabF, aas, acpP, wecF, wecA, rffM, ddlA, ddlB, fabI, eutC, eutB, acpH, tesB, fadD, fadK, glmU, rfbA, rffH, galU, fcl, gmm, nudK, glmS, murI, gmd, cpsB, suhB, mraY, glmM, rffC, wecE, rfbC, rfbD, rffG, rfbB, murE, wecC, wecB, murA, murG, murD, murC, murB, ybjG, pgpB, bacA, glf, ugd, murF

Subsystem: Cell Envelope Biosynthesis